Butanoate metabolism - Bacillus amyloliquefaciens CC178
KEGG pathway bamc00650
Organism: Bacillus amyloliquefaciens CC178 (Prokaryotes > Bacteria > Bacilli > Bacillus)
The steps and any description are KEGG's general ones. This genome's genes are matched to them by orthology.
Only part of this genome's gene assignments is listed here.
Class: Metabolism > Carbohydrate metabolism

## Ketone body biosynthesis, acetyl-CoA => acetoacetate/3-hydroxybutyrate/acetone (module M00088, partly present)
(1) Acetyl-CoA <=> Acetoacetyl-CoA. 2 Acetyl-CoA <=> CoA + Acetoacetyl-CoA (R00238, EC 2.3.1.9). Catalysed by acetyl-CoA C-acetyltransferase: U471_23200.
(2) Acetoacetyl-CoA + Acetyl-CoA => (S)-3-Hydroxy-3-methylglutaryl-CoA. Reaction R01978.
(3) (S)-3-Hydroxy-3-methylglutaryl-CoA => Acetoacetate + Acetyl-CoA. (S)-3-Hydroxy-3-methylglutaryl-CoA <=> Acetyl-CoA + Acetoacetate (R01360, EC 4.1.3.4). Catalysed by hydroxymethylglutaryl-CoA lyase: U471_18900.
(4) Acetoacetate <=> (R)-3-Hydroxybutanoate. (R)-3-Hydroxybutanoate + NAD+ <=> Acetoacetate + NADH + H+ (R01361, EC 1.1.1.30). Catalysed by 3-hydroxybutyrate dehydrogenase: U471_18750.
(5) From the product of step 3: Acetoacetate => Acetone. Acetoacetate <=> Acetone + CO2 (R01366, EC 4.1.1.4). Catalysed by acetoacetate decarboxylase: U471_31140.

## GABA (gamma-Aminobutyrate) shunt (module M00027, partly present)
(1) L-Glutamate => 4-Aminobutanoate. Reaction R00261.
(2) 4-Aminobutanoate <=> Succinate semialdehyde. 4-Aminobutanoate + 2-Oxoglutarate <=> Succinate semialdehyde + L-Glutamate (R01648, EC 2.6.1.19). Catalysed by 4-aminobutyrate aminotransferase / (S)-3-amino-2-methylpropionate transaminase / 5-aminovalerate transaminase: U471_03800.
(3) Succinate semialdehyde => Succinate. Succinate semialdehyde + NAD+ + H2O <=> Succinate + NADH + H+ (R00713, EC 1.2.1.16). Catalysed by succinate-semialdehyde dehydrogenase / glutarate-semialdehyde dehydrogenase: U471_03810. Alternatively: Succinate semialdehyde + NADP+ + H2O <=> Succinate + NADPH + H+ (R00714, EC 1.2.1.16, 1.2.1.79). Catalysed by succinate-semialdehyde dehydrogenase / glutarate-semialdehyde dehydrogenase: U471_03810.

## Further reactions
  Acetoacetate <=> Acetoacetyl-CoA. Succinyl-CoA + Acetoacetate <=> Succinate + Acetoacetyl-CoA (R00410, EC 2.8.3.5). Catalysed by 3-oxoacid CoA-transferase subunit A: U471_18770; 3-oxoacid CoA-transferase subunit B: U471_18760.
  Acetoacetyl-CoA <=> Acetoacetate. Acetoacetyl-CoA + Acetate <=> Acetoacetate + Acetyl-CoA (R01359, EC 2.8.3.8). Catalysed by acetate CoA/acetoacetate CoA-transferase alpha subunit: U471_20190; acetate CoA/acetoacetate CoA-transferase beta subunit: U471_20180.
  Succinate <=> Fumarate. Quinone + Succinate <=> Hydroquinone + Fumarate (R02164, EC 1.3.5.1). Catalysed by succinate dehydrogenase flavoprotein subunit: U471_26480; succinate dehydrogenase iron-sulfur subunit: U471_26470; succinate dehydrogenase cytochrome b subunit: U471_26490.
  Pyruvate => (S)-2-Acetolactate. (S)-2-Acetolactate + CO2 <=> 2 Pyruvate (R00226, EC 2.2.1.6). Catalysed by acetolactate synthase I/III small subunit: U471_26330.
  (S)-2-Acetolactate => (R)-Acetoin. (S)-2-Acetolactate <=> (R)-Acetoin + CO2 (R02948, EC 4.1.1.5). Catalysed by acetolactate decarboxylase: U471_34500.
  Butanoyl-CoA <=> Butanoylphosphate. Butanoyl-CoA + Orthophosphate <=> CoA + Butanoylphosphate (R01174, EC 2.3.1.19). Catalysed by phosphate butyryltransferase: U471_23120.
  Butanoyl-CoA <=> Butanoic acid. Butanoyl-CoA + Acetate <=> Butanoic acid + Acetyl-CoA (R01179, EC 2.8.3.8). Catalysed by acetate CoA/acetoacetate CoA-transferase alpha subunit: U471_20190; acetate CoA/acetoacetate CoA-transferase beta subunit: U471_20180.
  Butanoic acid <=> Butanoylphosphate. ATP + Butanoic acid <=> ADP + Butanoylphosphate (R01688, EC 2.7.2.7). Catalysed by butyrate kinase: U471_23100.
  Crotonoyl-CoA <=> (S)-3-Hydroxybutanoyl-CoA. (S)-3-Hydroxybutanoyl-CoA <=> Crotonoyl-CoA + H2O (R03026, EC 4.2.1.150). Catalysed by short-chain-enoyl-CoA hydratase: U471_18890.
  (S)-3-Hydroxybutanoyl-CoA <=> Acetoacetyl-CoA. (S)-3-Hydroxybutanoyl-CoA + NAD+ <=> Acetoacetyl-CoA + NADH + H+ (R01975, EC 1.1.1.35). Catalysed by 3-hydroxyacyl-CoA dehydrogenase: U471_31020.
  (S)-3-Hydroxybutanoyl-CoA <=> Acetoacetyl-CoA. (S)-3-Hydroxybutanoyl-CoA + NADP+ <=> Acetoacetyl-CoA + NADPH + H+ (R01976, EC 1.1.1.157). Catalysed by 3-hydroxybutyryl-CoA dehydrogenase: U471_23190.
